Generated by homology with MetaCyc database (JunGeng/Microbiota-D3): anhydromuropeptides recycling I
Organism: Bifidobacterium longum NCC2705
5 reactions and 4 genes.

1. phosphoglucosamine mutase, EC 5.4.2.10
   D-Glucosamine phosphate <-> alpha-D-glucosamine 1-phosphate  (system)
   Genes: NP_696356.1

2. glucosamine-1-phosphate N-acetyltransferase;glucosamine-1-phosphate acetyltransferase, EC 2.3.1.157
   acetyl-CoA + alpha-D-glucosamine 1-phosphate -> CoA + N-acetyl-alpha-D-glucosamine 1-phosphate + H+  (system)
   Genes: NP_696139.1

3. UDP-N-acetylglucosamine pyrophosphorylase;N-acetylglucosamine-1-phosphate uridylyltransferase;N-acetylglucosamine-1-phosphate uridyltransferase;UDP-N-acetylglucosamine diphosphorylase, EC 2.7.7.23
   N-acetyl-alpha-D-glucosamine 1-phosphate + H+ + UTP -> diphosphate + UDP-N-acetyl-alpha-D-glucosamine  (system)
   Genes: NP_696139.1

4. UDP-N-acetylglucosamine 1-carboxyvinyltransferase;UDP-N-acetylglucosamine enolpyruvyl transferase, EC 2.5.1.7
   phosphoenolpyruvate + UDP-N-acetyl-alpha-D-glucosamine -> phosphate + UDP-N-acetyl-alpha-D-glucosamine-enolpyruvate  (system)
   Genes: NP_696432.1

5. UDP-N-acetylenolpyruvylglucosamine reductase;UDP-N-acetylenolpyruvoylglucosamine reductase, EC 1.3.1.98
   NADPH + H+ + UDP-N-acetyl-alpha-D-glucosamine-enolpyruvate -> NADP+ + UDP-N-acetyl-alpha-D-muramate  (system)
   Genes: NP_696716.1

Genes: NP_696356.1, NP_696139.1, NP_696716.1, NP_696432.1